Propanoate metabolism in Escherichia coli KTE187
Subsystem of AGORA2 Escherichia coli KTE187, a genome-scale metabolic model of Escherichia coli KTE187, version 2.01. It holds 16 reactions and 31 genes.

- 2-Hydroxybutyrate + NAD+ <-> 2-Oxobutanoate + H+ + NADH in the cytosol. 2-Hydroxybutyrate:NAD+ Oxidoreductase (EC 1.1.1.27), encoded by A13K_RS02375. Rhea 36374; KEGG R01000; MetaNetX MNXR94796.
- 2-Oxobutanoate + CoA -> Formate + Propanoyl-CoA in the cytosol. 2-Oxobutanoate formate lyase (EC 2.3.1.54), encoded by (A13K_RS04780 or A13K_RS00175 or A13K_RS16800) or A13K_RS04780. MetaNetX MNXR3938.
- H2O + Oxaloacetate + Propanoyl-CoA -> 2-methylcitrate(3-) + CoA + H+ in the cytosol. 2-Methylcitrate Synthase (EC 2.3.3.5), encoded by (WP_001285918.1 or A13K_RS18830) or A13K_RS22255. Rhea 23783; KEGG R00931; MetaNetX MNXR101417.
- 2-methylcitrate(3-) -> (Z)-but-2-ene-1,2,3-tricarboxylate + H2O in the cytosol. 2-methylcitrate dehydratase (EC 4.2.1.79), encoded by A13K_RS18825 or WP_001532998.1. MetaNetX MNXR33677.
- (Z)-but-2-ene-1,2,3-tricarboxylate + H2O -> (2S,3R)-3-hydroxybutane-1,2,3-tricarboxylate in the cytosol. 2-methylisocitrate dehydratase (EC 4.2.1.99), no gene assigned.
- (2S,3R)-3-hydroxybutane-1,2,3-tricarboxylate <-> Pyruvate + Succinate in the cytosol. methylisocitrate lyase (EC 4.1.3.30), encoded by WP_001532997.1 or A13K_RS18835. MetaNetX MNXR3442.
- Malonyl-CoA + Pyruvate <-> Acetyl-CoA + Oxaloacetate in the cytosol. Malonyl CoA pyruvate carboxytransferase, encoded by A13K_RS20950. MetaNetX MNXR14578.
- (S)-methylmalonyl-CoA(5-) + Pyruvate <-> Oxaloacetate + Propanoyl-CoA in the cytosol. S 2 Methyl 3 oxopropanoyl CoA pyruvate carboxyltransferase, encoded by A13K_RS20950. MetaNetX MNXR84576.
- choloyl-CoA(4-) + Propanoyl-CoA <-> 3alpha,7alpha,12alpha-trihydroxy-24-oxo-5beta-cholestan-26-oyl-CoA(4-) + CoA in the cytosol. Propanoyl-CoA:acetyl-CoA C-acyltransferase, encoded by A13K_RS18805 or WP_001350624.1.
- phosphate + Propanoyl-CoA -> CoA + Propanoyl phosphate in the cytosol. Phosphate acetyltransferase (EC 2.3.1.8), encoded by WP_000086709.1 or A13K_RS08600 or WP_000584522.1. MetaNetX MNXR4501.
- ADP + Propanoyl phosphate <-> ATP + Propionate in the cytosol. Propionate kinase (EC 2.7.2.1), encoded by (WP_000095707.1 or A13K_RS04775 or A13K_RS08605) or (WP_001298325.1 or A13K_RS04775) or (WP_001298325.1 or A13K_RS04775). MetaNetX MNXR4375.
- ATP + CoA + Propionate -> ADP + phosphate + Propanoyl-CoA in the cytosol. Acetate Coenzyme A Ligase (ADP-Forming) (EC 6.2.1.13), encoded by (WP_000010273.1 or A13K_RS18820) and (WP_000078223.1 or A13K_RS21865). MetaNetX MNXR95221.
- ATP + CoA + Propionate -> AMP + Propanoyl-CoA + Diphosphate in the cytosol. Acetyl Coenzyme A Synthase (Propionate) (EC 6.2.1.17), encoded by A13K_RS18820 or WP_000010273.1. MetaNetX MNXR95222.
- 3-hydroxypropionate + NAD+ <-> H+ + 3-oxopropanoate + NADH in the cytosol. 3-Hydroxypropionate Dehydrogenase (EC 1.1.1.59), encoded by A13K_RS13010. MetaNetX MNXR161.
- CoA + 3-oxopropanoate + NADP+ <-> H+ + Malonyl-CoA + NADPH in the cytosol. 3-Oxopropanoate:NADP+ oxidoreductase (decarboxylating, CoA-acetylating), encoded by WP_001289179.1 or WP_000799949.1 or A13K_RS03250. MetaNetX MNXR8994.
- Acetoacetate + ATP + CoA -> Acetoacetyl-CoA + AMP + Diphosphate in the cytosol. Acetoacetyl Coenzyme A:Acetate Coa-Transferase (EC 6.2.1.16), encoded by unknown gene and (WP_001443143.1 or A13K_RS11640). Rhea 16120; KEGG R01357; MetaNetX MNXR95136.